Sulfur metabolism in Streptococcus peroris ATCC 700780
Subsystem of 888746.3 (emmamglass/ProbioticsAndWomensHealth), a genome-scale metabolic model of Streptococcus peroris ATCC 700780. It holds 4 reactions and 5 genes.
The model file names no subsystems; reactions are grouped by the subsystem or pathway that their identifiers have in BiGG, VMH, KEGG or MetaCyc, so a group may be only a fragment of its pathway.
The model names genes by KEGG entries, such as sip:N597_03650. These are probably homologs, not this organism's own genes.

- 3-phosphoadenylylsulfate + H2O => APS + Phosphate in the cytosol. 3'-Phospho-5'-Adenylyl Sulfate 3'-Phosphohydrolase (EC 3.1.3.7), encoded by sip:N597_03650 or sns:VC03_05230 or salq:SYNTR_0622.
- Alkanesulfonate + FMNH2 + O2 <=> Sulfite + RCHO + H2O + FMN in the cytosol. alkanesulfonate, reduced-FMN:oxygen oxidoreductase (EC 1.14.14.5), encoded by pam:PANA_1376.
- HCN + H2S2O3 <=> Thiocyanate + H+ + Sulfite in the cytosol. thiosulfate:cyanide sulfurtranserase (EC 2.8.1.1), encoded by frc:KX01_414.
- H2O + Homocysteine => NH3 + H+ + 2-Oxobutyrate + H2S in the cytosol. L-Homocysteine Hydrogen-Sulfide-Lyase (Deaminating; 2-Oxobutanoate-Forming) (EC 4.4.1.2), no gene assigned.

Genes: sip:N597_03650, sns:VC03_05230, salq:SYNTR_0622, pam:PANA_1376, frc:KX01_414